eiAC560 (shakyawar/SupplMaterial_PhD): Exchange/demand reaction
Organism: Leishmania major strain Friedlin
34 reactions.
The model file names no subsystems; reactions are grouped by the subsystem or pathway that their identifiers have in BiGG, VMH, KEGG or MetaCyc, so a group may be only a fragment of its pathway.

Boundary reactions, extracellular, both ways: Choline; Uracil; Pyruvate; Biotin; Xanthine; Nicotinate; Hypoxanthine; Succinate; 5 Methylthioadenosine; H2O; Sulfate; Deoxyribose; Nicotinamide; Acetate; Calcium; myo Inositol; Pyridoxal; Reduced glutathione; Pyridoxine; CO2; Ammonium; H; Cholesterol; Glycine; Guanine; Thymine; Urea; Hydrogen sulfide; Glycerol; O2; Citrate; Folate; Phosphate; Diphosphate.